A KEGG organism pathway
Organism: Porphyromonas gingivalis ATCC 33277 (Prokaryotes > Bacteria > Bacteroidota > Porphyromonas)
Genes are placed on KEGG's reference pathway by orthology. The organism may not use every step.

Reactions
* Palmitoyl-CoA => 3-Dehydrosphinganine. Palmitoyl-CoA + L-Serine <=> 3-Dehydrosphinganine + CoA + CO2 (R01281, EC 2.3.1.50). Catalysed by serine palmitoyltransferase: PGN_1721.
* 3-Dehydrosphinganine => Oxidized ceramide. 3-Dehydrosphinganine + Acyl-CoA <=> Oxidized ceramide + CoA (R13552, EC 2.3.1.-). Catalysed by bacterial ceramide synthase: PGN_0374.
* Oxidized ceramide <=> Dihydroceramide (R13564, EC 1.-.-.-). Catalysed by ceramide reductase: PGN_1886.
* Digalactosylceramide => Galactosylceramide. Digalactosylceramide + H2O <=> Galactosylceramide + D-Galactose (R04019, EC 3.2.1.22). Catalysed by alpha-galactosidase: PGN_2032.
* Lactosylceramide => Glucosylceramide. Lactosylceramide + H2O <=> Glucosylceramide + D-Galactose (R03355, EC 3.2.1.23). Catalysed by beta-galactosidase: lacZI (PGN_0701), lacZII (PGN_1045).
* Gangliotriaosylceramide-II3 sulfate => Lactosylceramide sulfate. Gangliotriaosylceramide-II3 sulfate + H2O <=> Lactosylceramide sulfate + N-Acetyl-D-galactosamine (R12963, EC 3.2.1.52). Catalysed by hexosaminidase: PGN_0039.
* GM4 => Galactosylceramide. Galactosylceramide + N-Acetylneuraminate <=> GM4 + H2O (R04018, EC 3.2.1.18). Catalysed by sialidase-1: PGN_1608.
* Globoside => alpha-D-Galactosyl-(1->4)-beta-D-galactosyl-(1->4)-beta-D-glucosyl-(1<->1)-ceramide. alpha-D-Galactosyl-(1->4)-beta-D-galactosyl-(1->4)-beta-D-glucosyl-(1<->1)-ceramide + N-Acetyl-D-galactosamine <=> Globoside + H2O (R04184, EC 3.2.1.52). Catalysed by hexosaminidase: PGN_0039.
* alpha-D-Galactosyl-(1->4)-beta-D-galactosyl-(1->4)-beta-D-glucosyl-(1<->1)-ceramide => Lactosylceramide. alpha-D-Galactosyl-(1->4)-beta-D-galactosyl-(1->4)-beta-D-glucosyl-(1<->1)-ceramide + H2O <=> D-Galactose + Lactosylceramide (R03618, EC 3.2.1.22). Catalysed by alpha-galactosidase: PGN_2032.
* N-Acetyl-D-galactosaminyl-(N-acetylneuraminyl)-D-galactosyl-D-glucosylceramide => GM3. N-Acetyl-D-galactosaminyl-(N-acetylneuraminyl)-D-galactosyl-D-glucosylceramide + H2O <=> GM3 + N-Acetyl-D-galactosamine (R04586, EC 3.2.1.52). Catalysed by hexosaminidase: PGN_0039.
* GM3 => Lactosylceramide. Lactosylceramide + N-Acetylneuraminate <=> GM3 + H2O (R03491, EC 3.2.1.18). Catalysed by sialidase-1: PGN_1608.
* GA2 => Lactosylceramide. GA2 + H2O <=> Lactosylceramide + N-Acetyl-D-galactosamine (R03492, EC 3.2.1.52). Catalysed by hexosaminidase: PGN_0039.

This pathway is Sphingolipid metabolism - Porphyromonas gingivalis ATCC 33277.
KEGG pathway pgn00600
Class: Metabolism > Lipid metabolism
